Glutathione metabolism in Bacillus subtilis subsp. spizizenii (strain ATCC 23059 / NRRL B-14472 / W23)
Subsystem of Path2Models BMID000000141206, a genome-scale metabolic model of Bacillus subtilis subsp. spizizenii (strain ATCC 23059 / NRRL B-14472 / W23). It holds 12 reactions and 10 genes.
The model assigns no subsystems; reactions are grouped by the KEGG pathway of their KEGG reaction, so a group may be only a fragment of its pathway. Arrows are two-way because the pipeline did not curate directions.

reaction | equation | compartment | EC | gene rule | PMID
6-phospho-D-gluconate:NADP+ 2-oxidoreductase (decarboxylating) | CO(2) + D-ribulose 5-phosphate(2-) + NADPH <-> 6-phosphonatooxy-D-gluconate + NADP(+) | intracellular | 1.1.1.-, 1.1.1.44 | BSUW23_11790 or BSUW23_12775 or BSUW23_19985 | -
D-glucose-6-phosphate:NADP+ 1-oxidoreductase | H(+) + 6-O-phosphono-D-glucono-1,5-lactone + NADPH <-> NADP(+) + beta-D-glucose 6-phosphate(2-) | intracellular | 1.1.1.49 | BSUW23_11785 | -
Isocitrate:NADP+ oxidoreductase (decarboxylating) | CO(2) + 2-oxoglutarate + NADPH <-> NADP(+) + isocitrate(3-) | intracellular | 1.1.1.42 | BSUW23_14160 | -
S-adenosylmethioninamine:spermidine 3-aminopropyltransferase | H(+) + 5'-S-methyl-5'-thioadenosine + spermine(4+) <-> spermidine(3+) + S-adenosylmethioninaminium | intracellular | 2.5.1.16, 2.5.1.22 | BSUW23_18520 | -
S-adenosylmethioninamine:putrescine 3-aminopropyltransferase | H(+) + spermidine(3+) + 5'-S-methyl-5'-thioadenosine <-> putrescine + S-adenosylmethioninaminium | intracellular | 2.5.1.16 | BSUW23_18520 | -
S-adenosylmethioninamine:cadaverine 3-aminopropyltransferase | H(+) + 5'-S-methyl-5'-thioadenosine + aminopropylcadaverine <-> S-adenosylmethioninaminium + cadaverine | intracellular | 2.5.1.16 | BSUW23_18520 | -
(5-Glutamyl)-peptide:amino-acid 5-glutamyltransferase | H2O + R-S-Glutathione <-> H(+) + R-S-Cysteinylglycine + L-glutamate | intracellular | 2.3.2.2 | BSUW23_09795 or BSUW23_17730 | -
R04951 | H2O + R-S-Cysteinylglycine <-> S-alkyl-L-cysteine + glycine | intracellular | 3.4.11.1, 3.4.11.2, 3.4.11.23, 3.4.13.- | BSUW23_15585 | -
L-cysteinylglycine dipeptidase | H2O + L-cysteinylglycine <-> glycine + L-cysteine zwitterion | intracellular | 3.4.11.1, 3.4.11.2, 3.4.11.23, 3.4.13.-, 3.4.13.18, 3.4.13.3 | BSUW23_15585 | -
glutathione gamma-glutamylaminopeptidase | H2O + glutathione <-> L-cysteinylglycine + L-glutamate | intracellular | 2.3.2.2, 3.4.11.4, 3.4.19.13 | BSUW23_09795 or BSUW23_17730 | -
glutathione:L-amino-acid 5-glutamyltransferase | H(+) + an L-amino acid + glutathione <-> 5-L-glutamyl amino acid + L-cysteinylglycine | intracellular | 2.3.2.2 | BSUW23_09795 or BSUW23_17730 | -
glutathione:hydrogen-peroxide oxidoreductase | hydrogen peroxide + 2 glutathione <-> glutathione disulfide(2-) + 2 H2O | intracellular | 1.11.1.9 | BSUW23_10720 | -